L-arabinose degradation IV in Acutalibacter muris
Subsystem of KB18 (AGStecher/OMM12-Resource), a genome-scale metabolic model of Acutalibacter muris. It holds 3 reactions and 4 genes.

- NAD + Glycolate → H+ + Glyoxalate + NADH in the cytosol. Glycolate:NAD+ oxidoreductase (EC 1.1.1.29), encoded by QQR29921_1. KEGG R00717; MetaNetX MNXR100331.
- NAD + Glycerate ⇌ H+ + NADH + Hydroxypyruvate in the cytosol. D-Glycerate:NAD+ 2-oxidoreductase (EC 1.1.1.29), encoded by QQR29900_1 or QQR29921_1. KEGG R01388; MetaNetX MNXR100325.
- L-Arabinonate → H2O + 2-Dehydro-3-deoxy-L-pentonate in the cytosol. L-Arabinonate hydro-lyase (EC 4.2.1.25), encoded by QQR29280_1 or QQR32084_1. KEGG R02522; MetaNetX MNXR107563.